One subsystem of Gut microbiome atlas model msp_0884, a genome-scale metabolic model of Veillonella atypica (metagenomic species pangenome msp_0884): 146 reactions.
The model file names no subsystems; reactions are grouped by the subsystem or pathway that their identifiers have in BiGG, VMH, KEGG or MetaCyc, so a group may be only a fragment of its pathway.

1. t_Cl
   Cl- [boundary] <-> Cl- [cytosol]

2. t_Sulfate
   Sulfate [boundary] <-> Sulfate [cytosol]

3. t_Cu2+
   Cu2+ [boundary] <-> Cu2+ [cytosol]

4. t_Mg
   Mg [boundary] <-> Mg [cytosol]

5. t_Ca2+
   Ca2+ [boundary] <-> Ca2+ [cytosol]

6. t_NH3
   NH3 [boundary] <-> NH3 [cytosol]

7. t_H2O
   H2O [boundary] <-> H2O [cytosol]

8. t_Biomass
   Biomass [boundary] <-> Biomass [cytosol]

9. t_Butyrate
   Butyrate [boundary] <-> Butyrate [cytosol]

10. t_D-Lactate
   D-Lactate [boundary] <-> D-Lactate [cytosol]

11. t_Ethanol
   Ethanol [boundary] <-> Ethanol [cytosol]

12. t_Formate
   Formate [boundary] <-> Formate [cytosol]

13. t_L-Lactate
   L-Lactate [boundary] <-> L-Lactate [cytosol]

14. t_Nitrite
   Nitrite [boundary] <-> Nitrite [cytosol]

15. t_Phosphate
   Phosphate [boundary] <-> Phosphate [cytosol]

16. t_Propionate
   Propionate [boundary] <-> Propionate [cytosol]

17. t_O2
   O2 [boundary] <-> O2 [cytosol]

18. t_D-Glucose
   D-Glucose [boundary] <-> D-Glucose [cytosol]

19. t_CO2
   CO2 [boundary] <-> CO2 [cytosol]

20. t_Acetate
   Acetate [boundary] <-> Acetate [cytosol]

21. t_Succinate
   Succinate [boundary] <-> Succinate [cytosol]

22. t_(S,S)-2,3-Butanediol
   (S,S)-2,3-Butanediol [boundary] <-> (S,S)-2,3-Butanediol [cytosol]

23. t_H2S
   H2S [boundary] <-> H2S [cytosol]

24. t_Fe2
   Fe2+ [boundary] <-> Fe2+ [cytosol]

25. t_fe3
   fe3 [boundary] <-> fe3 [cytosol]

26. t_Acetaldehyde
   Acetaldehyde [boundary] <-> Acetaldehyde [cytosol]

27. t_Adenosine
   Adenosine [boundary] <-> Adenosine [cytosol]

28. t_AMP
   AMP [boundary] <-> AMP [cytosol]

29. t_BIOT
   BIOT [boundary] <-> BIOT [cytosol]

30. t_Choline
   Choline [boundary] <-> Choline [cytosol]

31. t_Cytidine
   Cytidine [boundary] <-> Cytidine [cytosol]

32. t_Cytosine
   Cytosine [boundary] <-> Cytosine [cytosol]

33. t_DAlanine
   D-Alanine [boundary] <-> D-Alanine [cytosol]

34. t_Deoxyadenosine
   Deoxyadenosine [boundary] <-> Deoxyadenosine [cytosol]

35. t_Deoxycytidine
   Deoxycytidine [boundary] <-> Deoxycytidine [cytosol]

36. t_Deoxyguanosine
   Deoxyguanosine [boundary] <-> Deoxyguanosine [cytosol]

37. t_Deoxyinosine
   Deoxyinosine [boundary] <-> Deoxyinosine [cytosol]

38. t_Deoxyuridine
   Deoxyuridine [boundary] <-> Deoxyuridine [cytosol]

39. t_DRibose
   D-Ribose [boundary] <-> D-Ribose [cytosol]

40. t_Glycerol
   Glycerol [boundary] <-> Glycerol [cytosol]

41. t_GSH
   GSH [boundary] <-> GSH [cytosol]

42. t_Guanine
   Guanine [boundary] <-> Guanine [cytosol]

43. t_H2S2O3
   H2S2O3 [boundary] <-> H2S2O3 [cytosol]

44. t_Heme
   Heme [boundary] <-> Heme [cytosol]

45. t_Homocysteine
   Homocysteine [boundary] <-> Homocysteine [cytosol]

46. t_HYXN
   HYXN [boundary] <-> HYXN [cytosol]

47. t_Inosine
   Inosine [boundary] <-> Inosine [cytosol]

48. t_LAlanine
   L-Alanine [boundary] <-> L-Alanine [cytosol]

49. t_LArginine
   L-Arginine [boundary] <-> L-Arginine [cytosol]

50. t_LAsparagine
   L-Asparagine [boundary] <-> L-Asparagine [cytosol]

51. t_LAspartate
   L-Aspartate [boundary] <-> L-Aspartate [cytosol]

52. t_LCysteine
   L-Cysteine [boundary] <-> L-Cysteine [cytosol]

53. t_LGlutamate
   L-Glutamate [boundary] <-> L-Glutamate [cytosol]

54. t_LGlutamine
   L-Glutamine [boundary] <-> L-Glutamine [cytosol]

55. t_LHistidine
   L-Histidine [boundary] <-> L-Histidine [cytosol]

56. t_LInositol
   L-Inositol [boundary] <-> L-Inositol [cytosol]

57. t_LIsoleucine
   L-Isoleucine [boundary] <-> L-Isoleucine [cytosol]

58. t_LLeucine
   L-Leucine [boundary] <-> L-Leucine [cytosol]

59. t_LLysine
   L-Lysine [boundary] <-> L-Lysine [cytosol]

60. t_LMethionine
   L-Methionine [boundary] <-> L-Methionine [cytosol]

61. t_LPhenylalanine
   L-Phenylalanine [boundary] <-> L-Phenylalanine [cytosol]

62. t_LThreonine
   L-Threonine [boundary] <-> L-Threonine [cytosol]

63. t_LTryptophan
   L-Tryptophan [boundary] <-> L-Tryptophan [cytosol]

64. t_LTyrosine
   L-Tyrosine [boundary] <-> L-Tyrosine [cytosol]

65. t_LValine
   L-Valine [boundary] <-> L-Valine [cytosol]

66. t_Maltose
   Maltose [boundary] <-> Maltose [cytosol]

67. t_Niacin
   Niacin [boundary] <-> Niacin [cytosol]

68. t_Ornithine
   Ornithine [boundary] <-> Ornithine [cytosol]

69. t_PPi
   PPi [boundary] <-> PPi [cytosol]

70. t_Pyridoxol
   Pyridoxol [boundary] <-> Pyridoxol [cytosol]

71. t_XAN
   XAN [boundary] <-> XAN [cytosol]

72. t_1,3Propanediol
   1,3-Propanediol [boundary] <-> 1,3-Propanediol [cytosol]

73. t_5Deoxyadenosine
   5'-Deoxyadenosine [boundary] <-> 5'-Deoxyadenosine [cytosol]

74. t_Acetoacetate
   Acetoacetate [boundary] <-> Acetoacetate [cytosol]

75. t_BET
   BET [boundary] <-> BET [cytosol]

76. t_Calomide
   Calomide [boundary] <-> Calomide [cytosol]

77. t_Cbl
   Cbl [boundary] <-> Cbl [cytosol]

78. t_Citrate
   Citrate [boundary] <-> Citrate [cytosol]

79. t_CysGly
   Cys-Gly [boundary] <-> Cys-Gly [cytosol]

80. t_Glycine
   Glycine [boundary] <-> Glycine [cytosol]

81. t_Glycolaldehyde
   Glycolaldehyde [boundary] <-> Glycolaldehyde [cytosol]

82. t_LProline
   L-Proline [boundary] <-> L-Proline [cytosol]

83. t_Methanol
   Methanol [boundary] <-> Methanol [cytosol]

84. t_NAcetylDglucosamine
   N-Acetyl-D-glucosamine [boundary] <-> N-Acetyl-D-glucosamine [cytosol]

85. t_PM
   PM [boundary] <-> PM [cytosol]

86. t_Putrescine
   Putrescine [boundary] <-> Putrescine [cytosol]

87. t_Pyridoxal
   Pyridoxal [boundary] <-> Pyridoxal [cytosol]

88. t_Riboflavin
   Riboflavin [boundary] <-> Riboflavin [cytosol]

89. t_Spermidine
   Spermidine [boundary] <-> Spermidine [cytosol]

90. t_Taurine
   Taurine [boundary] <-> Taurine [cytosol]

91. t_Thiamin
   Thiamin [boundary] <-> Thiamin [cytosol]

92. t_Thymidine
   Thymidine [boundary] <-> Thymidine [cytosol]

93. t_Thyminose
   Thyminose [boundary] <-> Thyminose [cytosol]

94. t_Tyramine
   Tyramine [boundary] <-> Tyramine [cytosol]

95. t_Uracil
   Uracil [boundary] <-> Uracil [cytosol]

96. t_Uridine
   Uridine [boundary] <-> Uridine [cytosol]

97. t_Mn2+
   Mn2+ [boundary] <-> Mn2+ [cytosol]

98. t_Formaldehyde
   Formaldehyde [boundary] <-> Formaldehyde [cytosol]

99. t_Fumarate
   Fumarate [boundary] <-> Fumarate [cytosol]

100. t_Oxidized glutathione
   Oxidized glutathione [boundary] <-> Oxidized glutathione [cytosol]

101. t_Adenine
   Adenine [boundary] <-> Adenine [cytosol]

102. t_Nicotinamide
   Nicotinamide [boundary] <-> Nicotinamide [cytosol]

103. t_Co2+
   Co2+ [boundary] <-> Co2+ [cytosol]

104. t_D-Glutamate
   D-Glutamate [boundary] <-> D-Glutamate [cytosol]

105. t_Nitrate
   Nitrate [boundary] <-> Nitrate [cytosol]

106. t_Chorismate
   Chorismate [boundary] <-> Chorismate [cytosol]

107. t_Folate
   Folate [boundary] <-> Folate [cytosol]

108. t_N-Acetyl-D-mannosamine
   N-Acetyl-D-mannosamine [boundary] <-> N-Acetyl-D-mannosamine [cytosol]

109. t_Siroheme
   Siroheme [boundary] <-> Siroheme [cytosol]

110. t_Pimelate
   Pimelate [boundary] <-> Pimelate [cytosol]

111. t_Menaquinone 7
   Menaquinone 7 [boundary] <-> Menaquinone 7 [cytosol]

112. NADH dehydrogenase (menaquinone-7 & 4 protons), EC 1.6.5.3
   NADH [cytosol] + 5 H+ [cytosol] + Menaquinone 7 [cytosol] -> NAD [cytosol] + mql7 [cytosol] + 4 H+ [extracellularC]

113. NADH dehydrogenase (Menaquinone 7 & 2 protons)
   NADH [cytosol] + 3 H+ [cytosol] + Menaquinone 7 [cytosol] -> NAD [cytosol] + mql7 [cytosol] + 2 H+ [extracellularC]

114. t_2-Demethylmenaquinone 8
   2-Demethylmenaquinone 8 [boundary] <-> 2-Demethylmenaquinone 8 [cytosol]

115. NADH dehydrogenase (demethylmenaquinone-8 & 3 protons) (periplasm), EC 1.6.5.3
   NADH [cytosol] + 2-Demethylmenaquinone 8 [cytosol] + H+ [extracellularC] -> NAD [cytosol] + 2-Demethylmenaquinol 8 [cytosol]

116. NADH dehydrogenase (demethylmenaquinone-8 & 2.8 protons), EC 1.6.5.3
   NADH [cytosol] + 3.8 H+ [cytosol] + 2-Demethylmenaquinone 8 [cytosol] -> NAD [cytosol] + 2-Demethylmenaquinol 8 [cytosol] + 2.8 H+ [extracellularC]

117. t_Menaquinone 8
   Menaquinone 8 [boundary] <-> Menaquinone 8 [cytosol]

118. NADH dehydrogenase (menaquinone-8 & 3 protons) (periplasm), EC 1.6.5.3
   NADH [cytosol] + 4 H+ [cytosol] + Menaquinone 8 [cytosol] -> NAD [cytosol] + Menaquinol 8 [cytosol] + 3 H+ [extracellularC]

119. NADH dehydrogenase (menaquinone-8 & 2 protons), EC 1.6.5.3
   NADH [cytosol] + 3 H+ [cytosol] + Menaquinone 8 [cytosol] -> NAD [cytosol] + Menaquinol 8 [cytosol] + 2 H+ [extracellularC]

120. t_Ubiquinone-8
   Ubiquinone-8 [boundary] <-> Ubiquinone-8 [cytosol]

121. t_2-Oxobutyrate
   2-Oxobutyrate [boundary] <-> 2-Oxobutyrate [cytosol]

122. t_3MOP
   3MOP [boundary] <-> 3MOP [cytosol]

123. t_ABEE
   ABEE [boundary] <-> ABEE [cytosol]

124. t_Neu5Ac
   Neu5Ac [boundary] <-> Neu5Ac [cytosol]

125. t_Glycerol-3-phosphate
   Glycerol-3-phosphate [boundary] <-> Glycerol-3-phosphate [cytosol]

126. t_H+
   H+ [boundary] <-> H+ [cytosol]

127. t_indol
   indol [boundary] <-> indol [cytosol]

128. t_Nicotinamide ribonucleotide
   Nicotinamide ribonucleotide [boundary] <-> Nicotinamide ribonucleotide [cytosol]

129. t_PAN
   PAN [boundary] <-> PAN [cytosol]

130. t_Pyridoxal phosphate
   Pyridoxal phosphate [boundary] <-> Pyridoxal phosphate [cytosol]

131. t_Zn2+
   Zn2+ [boundary] <-> Zn2+ [cytosol]

132. t_1,2-Diacyl-sn-glycerol dioctadecanoyl
   1,2-Diacyl-sn-glycerol dioctadecanoyl [boundary] <-> 1,2-Diacyl-sn-glycerol dioctadecanoyl [cytosol]

133. t_meso-2,6-Diaminopimelate
   meso-2,6-Diaminopimelate [boundary] <-> meso-2,6-Diaminopimelate [cytosol]

134. t_L-Serine
   L-Serine [boundary] <-> L-Serine [cytosol]

135. t_D-Fructose
   D-Fructose [boundary] <-> D-Fructose [cytosol]

136. t_D-Mannose
   D-Mannose [boundary] <-> D-Mannose [cytosol]

137. t_Starch
   Starch [boundary] <-> Starch [cytosol]

138. t_octanoate
   octanoate [boundary] <-> octanoate [cytosol]

139. t_Isovaleric_acid
   Isovaleric acid [boundary] <-> Isovaleric acid [cytosol]

140. t_H2O2
   H2O2 [boundary] <-> H2O2 [cytosol]

141. NADH dehydrogenase (ubiquinone-8 & 3 protons) (periplasm), EC 1.6.5.3
   NADH [cytosol] + 4 H+ [cytosol] + Ubiquinone-8 [cytosol] -> NAD [cytosol] + Ubiquinol-8 [cytosol] + 3 H+ [extracellularC]

142. NADH:ubiquinone oxidoreductase, EC 1.6.5.3, 1.6.99.3
   QH2 [cytosol] -> Q [cytosol] + 2 H+ [extracellularC]

143. NADH dehydrogenase (ubiquinone-8 & 4 protons), EC 1.6.5.3
   NADH [cytosol] + 5 H+ [cytosol] + Ubiquinone-8 [cytosol] -> NAD [cytosol] + Ubiquinol-8 [cytosol] + 4 H+ [extracellularC]

144. NADH dehydrogenase (methylmenaquinone-7 & 4 protons), EC 1.6.5.3
   NADH [cytosol] + 5 H+ [cytosol] + methylmenaquinone 7 [cytosol] -> NAD [cytosol] + methymenaquinol 7 [cytosol] + 4 H+ [extracellularC]

145. NADH dehydrogenase (ubiquinone-8 & 3.5 protons), EC 1.6.5.3
   NADH [cytosol] + 4.5 H+ [cytosol] + Ubiquinone-8 [cytosol] -> NAD [cytosol] + Ubiquinol-8 [cytosol] + 3.5 H+ [extracellularC]

146. t_Sulfite
   Sulfite [boundary] <-> Sulfite [cytosol]

Subsystem: Transport